One subsystem of 37734.92 (emmamglass/PATHGENN), a genome-scale metabolic model of Enterococcus casseliflavus: 12 reactions and 21 genes.
The model file names no subsystems; reactions are grouped by the subsystem or pathway that their identifiers have in BiGG, VMH, KEGG or MetaCyc, so a group may be only a fragment of its pathway.
Gene identifiers with a prefix, such as ecas:ECBG_02553, appear to be sequence matches in KEGG and can belong to other species.

1. Succinyl-Coa:2,3,4,5-Tetrahydropyridine-2,6-Dicarboxylate N-Succinyltransferase, EC 2.3.1.117
   Succinyl-CoA + tetrahydrodipicolinate + H2O <-> N-Succinyl-L-2-amino-6-oxopimelate + CoA  (cytosol)
   Genes: ecas:ECBG_02553

2. N-Succinyl-L-2,6-Diaminoheptanedioate:2-Oxoglutarate Amino-Transferase, EC 2.6.1.17
   N-Succinyl-L-2,6-diaminopimelate + 2-Oxoglutarate <-> L-Glutamate + N-Succinyl-L-2-amino-6-oxopimelate  (cytosol)
   Genes: ega:AL523_07080

3. 2-Aminoadipic Aminotransferase, EC 2.6.1.39
   L-2-Aminoadipate + 2-Oxoglutarate <-> 2-Oxoadipate + L-Glutamate  (cytosol)
   Genes: sti:Sthe_2225 or pft:JBW_04222 or dml:Dmul_28110 or mas:Mahau_2250 or aoe:Clos_1183

4. Acetyl-L,L-diaminopimelate aminotransferase, EC 2.6.1.-
   N-acetyl-LL-2,6-diaminopimelate + 2-Oxoglutarate <-> L-2-Acetamido-6-oxopimelate + L-Glutamate  (cytosol)
   Genes: ega:AL523_09555

5. N-Succinyl-LL-2,6-diaminoheptanedioate amidohydrolase, EC 3.5.1.18
   N-Succinyl-L-2,6-diaminopimelate + H2O <-> LL-2,6-Diaminopimelate + Succinate  (cytosol)
   Genes: gah:GAH_00031 or ecas:ECBG_01596 or stc:str1127 or lacy:A4V08_35160

6. N6-Acetyl-LL-2,6-diaminoheptanedioate amidohydrolase, EC 3.5.1.47
   N-acetyl-LL-2,6-diaminopimelate + H2O <-> LL-2,6-Diaminopimelate + Acetate  (cytosol)
   Genes: cdf:CD630_32210

7. DAPE, EC 5.1.1.7
   LL-2,6-Diaminopimelate <-> meso-2,6-Diaminopimelate  (cytosol)
   Genes: ega:AL523_01660

8. DAP-decarboxylase, EC 4.1.1.20
   meso-2,6-Diaminopimelate + H+ -> L-Lysine + CO2  (cytosol)
   Genes: odi:ODI_R2449 or caer:CSV91_01285 or ecas:ECBG_02557

9. Udp-N-Acetylmuramoyl-L-Alanyl-D-Glutamate:(L)-Meso-2,6-Diaminoheptanedioate Gamma-Ligase (Adp-Forming), EC 6.3.2.13
   ATP + meso-2,6-Diaminopimelate + UDP-N-acetylmuramoyl-L-alanyl-D-glutamate -> UDP-N-acetylmuramoyl-L-alanyl-D-gamma-glutamyl-meso-2-6-diaminopimelate + ADP + Phosphate + H+  (cytosol)

10. UDP-N-acetylmuramoyl-L-alanyl-D-glutamyl-meso-2,6-diaminopimeloyl-D-alanyl-D-alanine synthetase, EC 6.3.2.10, 6.3.2.15
   Ala-Ala + UDP-N-acetylmuramoyl-L-alanyl-D-gamma-glutamyl-meso-2-6-diaminopimelate + ATP <-> UDP-N-acetylmuramoyl-L-alanyl-D-glutamyl-6-carboxy-L-lysyl-D-alanyl- D-alanine + ADP + Phosphate + H+  (cytosol)
   Genes: hmo:HM1_1592 or ega:AL523_02640 or slac:SKTS_14590

11. (S)-2,3,4,5-tetrahydropyridine-2,6-dicarboxylate:NAD(P)+ oxidoreductase, EC 1.3.1.26
   NAD + tetrahydrodipicolinate <-> Dihydrodipicolinate + NADH + H+  (cytosol)
   Genes: ega:AL523_01680

12. (S)-2,3,4,5-tetrahydropyridine-2,6-dicarboxylate:NAD(P)+ oxidoreductase, EC 1.3.1.26
   NADP + tetrahydrodipicolinate <-> NADPH + H+ + Dihydrodipicolinate  (cytosol)
   Genes: ega:AL523_01680

Genes: ecas:ECBG_02553, ega:AL523_07080, sti:Sthe_2225, pft:JBW_04222, dml:Dmul_28110, mas:Mahau_2250, aoe:Clos_1183, hmo:HM1_1592, ega:AL523_02640, slac:SKTS_14590, odi:ODI_R2449, caer:CSV91_01285, ecas:ECBG_02557, gah:GAH_00031, ecas:ECBG_01596, stc:str1127, lacy:A4V08_35160, ega:AL523_09555, cdf:CD630_32210, ega:AL523_01660, ega:AL523_01680

Subsystem: Lysine biosynthesis